One subsystem of EMBL GEMs Peptoniphilus obesi ph1, a genome-scale metabolic model of Peptoniphilus obesi ph1: 4 reactions and 3 genes.
The model file names no subsystems; reactions are grouped by the subsystem or pathway that their identifiers have in BiGG, VMH, KEGG or MetaCyc, so a group may be only a fragment of its pathway.

1. Glutamine synthetase, EC 6.3.1.2
   ATP + L-Glutamate + Ammonium → ADP + L-Glutamine + H+ + Phosphate  (cytosol)
   Genes: WP_019133130.1

2. Glutaminase, EC 6.3.5.5
   L-Glutamine + H2O → L-Glutamate + Ammonium  (cytosol)
   Genes: WP_036738140.1

3. Glutamate dehydrogenase  NAD, EC 1.4.1.4
   L-Glutamate + H2O + Nicotinamide adenine dinucleotide → 2-Oxoglutarate + H+ + Nicotinamide adenine dinucleotide - reduced + Ammonium  (cytosol)
   Genes: WP_019132126.1

4. Glutamate dehydrogenase (NADP), EC 1.4.1.4
   L-Glutamate + H2O + Nicotinamide adenine dinucleotide phosphate ⇌ 2-Oxoglutarate + H+ + Nicotinamide adenine dinucleotide phosphate - reduced + Ammonium  (cytosol)
   Genes: WP_019132126.1

Subsystem: Glutamate metabolism